Propanoate metabolism in an organism or community that the file does not name
Subsystem of HOT1A3_2OrMore_gapfill_model_SEED_model (wosnat/HOT1A3-model), a genome-scale metabolic model of an organism or community that the file does not name. It holds 10 reactions and 12 genes.
The model file names no subsystems; reactions are grouped by the subsystem or pathway that their identifiers have in BiGG, VMH, KEGG or MetaCyc, so a group may be only a fragment of its pathway.

1. ATP propanoate phosphotransferase, EC 2.7.2.1, 2.7.2.15
   ATP + Propionate <=> ADP + Propionyl phosphate  (cytosol_0)
   Genes: ACZ81_RS07130

2. propanoyl CoA phosphate propanoyltransferase, EC 2.3.1.-, 2.3.1.222, 2.3.1.8
   Phosphate + Propionyl-CoA <=> CoA + Propionyl phosphate  (cytosol_0)
   Genes: ACZ81_RS07135

3. 1 aminocyclopropane 1 carboxylate aminohydrolase isomerizing, EC 3.5.99.7, 4.1.99.4-
   H2O + 1-Aminocyclopropane-1-carboxylate <=> NH3 + 2-Oxobutyrate  (cytosol_0)
   Genes: ACZ81_RS15155

4. 2S 3R 3 hydroxybutane 1 2 3 tricarboxylate pyruvate lyase succinate forming, EC 4.1.3.30
   Methylisocitrate <=> Pyruvate + Succinate  (cytosol_0)
   Genes: ACZ81_RS15290

5. glycerone phosphate phosphate lyase methylglyoxal forming, EC 4.2.3.3
   Glycerone-phosphate => Phosphate + 2-Oxopropanal  (cytosol_0)
   Genes: ACZ81_RS02065

6. aldose reductase (methylglyoxal), EC 1.1.1.-
   NADPH + H+ + 2-Oxopropanal <=> NADP + Acetol  (cytosol_0)
   Genes: ACZ81_RS11975

7. ATP propanoate adenylyltransferase, EC 6.2.1.1, 6.2.1.17
   ATP + Propionate => PPi + Propionyladenylate  (cytosol_0)
   Genes: ACZ81_RS16850 or ACZ81_RS07070

8. Propionyladenylate CoA propionyltransferase, EC 6.2.1.1, 6.2.1.17
   CoA + Propionyladenylate => AMP + H+ + Propionyl-CoA  (cytosol_0)
   Genes: ACZ81_RS07070 or ACZ81_RS16850

9. propanoyl CoA oxaloacetate C propanoyltransferase thioester hydrolysing 1 carboxyethyl forming, EC 2.3.3.5, 4.1.3.31
   H2O + Oxaloacetate + Propionyl-CoA => CoA + H+ + 2-Methylcitrate  (cytosol_0)
   Genes: ACZ81_RS15295

10. (2S,3R)-3-Hydroxybutane-1,2,3-tricarboxylate hydro-lyase, EC 4.2.1.99
   Methylisocitrate <=> H2O + cis-2-Methylaconitate  (cytosol_0)
   Genes: ACZ81_RS03425 or ACZ81_RS03455 or ACZ81_RS15300

Genes: ACZ81_RS07135, ACZ81_RS07130, ACZ81_RS15155, ACZ81_RS15295, ACZ81_RS15290, ACZ81_RS02065, ACZ81_RS16850, ACZ81_RS07070, ACZ81_RS03425, ACZ81_RS03455, ACZ81_RS15300, ACZ81_RS11975